One subsystem of Path2Models BMID000000140228, a genome-scale metabolic model of Francisella tularensis subsp. holarctica (strain LVS): 2 reactions and 2 genes.
The model assigns no subsystems; reactions are grouped by the KEGG pathway of their KEGG reaction, so a group may be only a fragment of its pathway. Arrows are two-way because the pipeline did not curate directions.

1. dTDPglucose 4,6-hydro-lyase, EC 4.2.1.46
   H2O + dTDP-4-dehydro-6-deoxy-alpha-D-glucose ⇌ dTDP-alpha-D-glucose  (intracellular)
   Genes: FTL_0606

2. dTTP:alpha-D-glucose-1-phosphate thymidylyltransferase, EC 2.7.7.24, 2.7.7.33
   H(+) + diphosphate(3-) + dTDP-alpha-D-glucose ⇌ H(+) + dTTP(3-) + alpha-D-glucose 1-phosphate(2-)  (intracellular)
   Genes: FTL_0605

Genes: FTL_0606, FTL_0605

Subsystem: Polyketide sugar unit biosynthesis